One subsystem of Generated from BioCyc Pathway/Genome Database (bernardnguyen/RetSynth), a genome-scale metabolic model of an organism or community that the file does not name: 4 reactions and 4 genes.

reaction | equation | compartment | EC | gene rule | PMID
RXN-17770 | erythritol + ATP => D-erythritol 1-phosphate + ADP + H+ | CCO-CYTOSOL | - | BAB2_0372 | -
RXN-17768 | D-erythritol 1-phosphate + NADP+ => D-erythrulose 1-phosphate + NADPH + H+ | CCO-CYTOSOL | 1.1.1.402 | BAB2_0371 | -
RXN-17771 | D-erythrulose 1-phosphate <=> L-erythrulose 1-phosphate | CCO-CYTOSOL | 5.1.3.38 | BAB2_0370 | -
RXN-17772 | L-erythrulose 1-phosphate <=> D-erythrulose 4-phosphate | CCO-CYTOSOL | 5.3.1.33 | BAB2_0367 | -

Genes: BAB2_0370, BAB2_0372, BAB2_0371, BAB2_0367

Subsystem: erythritol degradation I